AGORA 1.03 Bacteroides timonensis AP1: genome-scale metabolic model of Bacteroides timonensis AP1
AGORA reconstructs the metabolism of human gut microbes semi-automatically (Magnusdottir et al. 2017, PMID 27893703).

The model has 1212 reactions, 1081 metabolites and 851 genes. Metabolites by compartment: cytosol 984, extracellular space 97.

Subsystems (reactions, genes):
- Glycerophospholipid metabolism: 130, 21
- Fatty acid synthesis: 125, 27
- Transport, extracellular: 107, 56
- Exchange/demand reaction: 105, 99
- Nucleotide interconversion: 60, 40
- Cell wall biosynthesis: 34, 30
- Lipopolysaccharide biosynthesis: 30, 13
- Vitamin B12 metabolism: 28, 18
- Folate metabolism: 28, 23
- Glycolysis/gluconeogenesis: 27, 40
- Pyrimidine synthesis: 24, 19
- Arginine and proline metabolism: 23, 21
- Valine, leucine, and isoleucine metabolism: 22, 12
- Pentose phosphate pathway: 22, 28
- Glycine, serine, alanine, and threonine metabolism: 20, 31
- NAD metabolism: 19, 14
- Citric acid cycle: 18, 20
- Peptide metabolism: 18, 5
- Pentose and glucuronate interconversions: 17, 37
- Starch and sucrose metabolism: 17, 57
- Aminosugar metabolism: 16, 39
- Methionine and cysteine metabolism: 16, 13
- Pyruvate metabolism: 15, 21
- Histidine metabolism: 15, 18
- Fructose and mannose metabolism: 14, 15
- Vitamin B6 metabolism: 13, 8
- Vitamin B2 metabolism: 13, 13
- Purine synthesis: 12, 13
- Pyrimidine catabolism: 12, 10
- CoA synthesis: 11, 13
- Reactions with no subsystem: 11, 24
- Phenylalanine metabolism: 11, 11
- Purine catabolism: 10, 10
- Propanoate metabolism: 10, 16
- Terpenoid backbone biosynthesis: 10, 7
- Alanine and aspartate metabolism: 9, 14
- Ubiquinone and other terpenoid-quinone biosynthesis: 9, 3
- Tryptophan metabolism: 9, 8
- Glutamate metabolism: 9, 14
- Lysine metabolism: 8, 7
- Galactose metabolism: 8, 46
- Urea cycle: 8, 7
- Thiamine metabolism: 7, 10
- Fatty acid oxidation: 6, 12
- Biotin metabolism: 6, 8
- Plant polysaccharide degradation: 6, 17
- Glyoxylate and dicarboxylate metabolism: 6, 8
- Tyrosine metabolism: 5, 15
- Nucleotide salvage pathway: 4, 3
- Inositol phosphate metabolism: 4, 2
- Unassigned: 4, 7
- Butanoate metabolism: 3, 5
- Miscellaneous: 3, 1
- Others: 3, 3
- ROS detoxification: 3, 5
- Aminobenzoate degradation: 2, 3
- beta-Alanine metabolism: 2, 3
- Cholesterol metabolism: 2, 2
- Nucleotide sugar metabolism: 2, 4
- Squalene and cholesterol synthesis: 2, 3
- Sulfur metabolism: 2, 3
- Methane metabolism: 1, 1
- Phosphonate and phosphinate metabolism: 1, 1
- Glutathione metabolism: 1, 5
- Benzoate degradation: 1, 3
- Heme synthesis: 1, 1
- Ascorbate and aldarate metabolism: 1, 2
- tRNA Charging: 1, 1
- Tetrahydrobiopterin metabolism: 1, 1
- O-Glycan degradation: 1, 23
- Nitrogen metabolism: 1, 1
- Aminophosphonate metabolism: 1, 1
- Oxidative phosphorylation: 1, 0
- Vitamin A metabolism: 1, 7
- Lipoate metabolism: 1, 1
- Carbon fixation in photosynthetic organisms: 1, 3
- Steroid metabolism: 1, 2
- Bile acid synthesis: 1, 7

Biomass reaction biomass295: 0.0030965 10-Formyltetrahydrofolate + 0.0030965 2-Demethylmenaquinone 8 + 0.0030965 5-Methyltetrahydrofolate + 0.0030965 acyl carrier protein + 0.025011 Peptidoglycan polymer (n subunits) + 0.0030965 Adenosylcobalamin + 0.42793 L-alanine + 0.0030965 S-Adenosyl-L-methionine + 0.2467 L-argininium(1+) + 0.20083 L-asparagine + 0.20083 L-aspartate(1-) + 40.1102 ATP + 0.0030965 calcium(2+) + 0.0030965 Chloride + 0.010648 cardiolipin (tetraoctadecanoyl, n-C18:0) + 0.010648 cardiolipin (14-methyl-hexadecanoyl, anteiso-C17) + 0.010648 cardiolipin (15-methyl-hexadecanoyl, iso-C17) + 0.0030965 Coenzyme A + 0.0030965 Co2+ + 0.025011 core oligosaccharide lipid A + 0.084104 CTP + 0.0030965 Cu2+ + 0.076146 L-cysteine + 0.018153 dATP + 0.01389 dCTP + 0.01389 dGTP + DNA replication + 0.018153 dTTP + 0.0030965 Flavin adenine dinucleotide oxidized + 0.0030965 Fe2+ + 0.0030965 Fe3+ + 0.21909 L-glutamine + 0.21909 L-glutamate(1-) + 0.50987 Glycine + 0.0030965 Reduced glutathione + 0.13541 GTP + 35.5403 Water + 0.079264 L-histidine + 0.2418 L-isoleucine + 0.0030965 potassium + 0.37539 L-leucine + 0.28544 L-lysinium(1+) + 0.1278 L-methionine + 0.0030965 magnesium + 0.0030965 Mn2+ + 0.0030965 Menaquinone 8 + 0.0030965 Nicotinamide adenine dinucleotide + 0.0030965 Nicotinamide adenine dinucleotide phosphate + 0.010648 phosphatidylethanolamine (dioctadecanoyl, n-C18:0) + 0.010648 Phosphatidylethanolamine (14-methyl-hexadecanoyl, anteiso-C17) + 0.010648 Phosphatidylethanolamine (15-methyl-hexadecanoyl, iso-C17) + 0.010648 Phosphatidylglycerol (dioctadecanoyl, n-C18:0) + 0.010648 Phosphatidylglycerol (14-methyl-hexadecanoyl, anteiso-C17) + 0.010648 Phosphatidylglycerol (15-methyl-hexadecanoyl, iso-C17) + 0.15452 L-phenylalanine + 0.0030965 Protoheme + 0.18435 L-proline + Protein biosynthesis + 0.0030965 Putrescine + 0.0030965 Pyridoxal 5-phosphate + 0.0030965 Ubiquinone-8 + 0.0030965 Riboflavin + RNA transcription + 0.17946 L-serine + 0.0030965 Siroheme + 0.0030965 sulfate + 0.0030965 Spermidine + 0.0030965 5,6,7,8-Tetrahydrofolate + 0.0030965 Thiamine diphosphate + 0.21107 L-threonine + 0.047202 L-tryptophan + 0.12068 L-tyrosine + 0.025011 Undecaprenyl diphosphate + 0.090832 UTP + 0.35223 L-valine + 0.0030965 Zinc => 0.025011 Peptidoglycan polymer (n-1 subunits) + 40 ADP + 0.0030965 apoprotein + Produced biomass + 0.0030965 Cobinamide + 0.0030965 5,6-Dimethylbenzimidazole + 40 proton + 39.9969 hydrogenphosphate + 0.48461 Diphosphate